Nitrogen metabolism in an organism or community that the file does not name
Subsystem of P3_C11 (Mvgnu/glyclact), a genome-scale metabolic model of an organism or community that the file does not name. It holds 11 reactions and 9 genes.
The model file names no subsystems; reactions are grouped by the subsystem or pathway that their identifiers have in BiGG, VMH, KEGG or MetaCyc, so a group may be only a fragment of its pathway.

1. Allantoinase (ALLTN), EC 3.5.2.5
   Allantoin + H2O → Allantoate + H+  (cytosol)
   Genes: FEBAMMCA_01398

2. Carbamate kinase (CBMKr), EC 2.7.2.2
   ATP + CO2 + Ammonium ⇌ ADP + Carbamoyl phosphate + 2 H+  (cytosol)
   Genes: FEBAMMCA_02613

3. L-glutamate ferredoxin oxidoreductase (GLMS_syn), EC 1.4.7.1
   2-Oxoglutarate + 2 Reduced ferredoxin + L-Glutamine + 2 H+ → 2 Oxidized ferredoxin + 2 L-Glutamate  (cytosol)
   Genes: FEBAMMCA_00162

4. Carboxylic acid dissociation (H2CO3D)
   CO2 + H2O ⇌ Carbonic acid  (cytosol)
   Genes: FEBAMMCA_00235

5. Nitric oxide dioxygenase (NODOx), EC 1.14.12.17
   NADH + 2 Nitric oxide + 2 O2 → H+ + NAD+ + 2 Nitrate  (cytosol)
   Genes: FEBAMMCA_01351

6. Nitrate reductase (NADH) (NITR), EC 1.7.1.1, 1.7.1.2
   H+ + NADH + Nitrate → H2O + NAD+ + Nitrite  (cytosol)
   Genes: FEBAMMCA_00677

7. Nitrate reductase (Cytochrome c) periplasmic (NO3R3pp)
   2 Ferrocytochrome C [cytosol] + 4 H+ [cytosol] + Nitrate [cytosol] → 2 Ferricytochrome c [cytosol] + H2O [cytosol] + 2 H+ [periplasm] + Nitrite [cytosol]

8. Nitric oxide dioxygenase (NODOy), EC 1.14.12.17
   NADPH + 2 Nitric oxide + 2 O2 → H+ + NADP+ + 2 Nitrate  (cytosol)
   Genes: FEBAMMCA_01351

9. Ureidoglycolate hydrolase (UGLYCH), EC 3.5.1.116, 3.5.3.19
   H2O + 2 H+ + (-)-Ureidoglycolate → CO2 + Glyoxylate + 2 Ammonium  (cytosol)
   Genes: FEBAMMCA_02820

10. Urea carboxylase (UREASE), EC 6.3.4.6
   ATP + Bicarbonate + Urea ⇌ ADP + Allophanate + H+ + Phosphate  (cytosol)
   Genes: FEBAMMCA_01814

11. Allophanate hydrolase (ALPHNH), EC 3.5.1.54
   Allophanate + H2O + 3 H+ → 2 CO2 + 2 Ammonium  (cytosol)
   Genes: FEBAMMCA_01815 or (FEBAMMCA_01814 and FEBAMMCA_01815)

Genes: FEBAMMCA_01398, FEBAMMCA_01815, FEBAMMCA_01814, FEBAMMCA_02613, FEBAMMCA_00162, FEBAMMCA_00235, FEBAMMCA_00677, FEBAMMCA_01351, FEBAMMCA_02820